One subsystem of Gut microbiome atlas model msp_0923, a genome-scale metabolic model of Veillonella seminalis (metagenomic species pangenome msp_0923): 14 reactions.
The model file names no subsystems; reactions are grouped by the subsystem or pathway that their identifiers have in BiGG, VMH, KEGG or MetaCyc, so a group may be only a fragment of its pathway.

- 2-Phospho-D-glycerate <-> H2O + Phosphoenolpyruvate in the cytosol. 2-Phospho-D-glycerate hydro-lyase (EC 4.2.1.11), no gene assigned.
- ADP + Phosphoenolpyruvate -> ATP + Pyruvate in the cytosol. ATP:pyruvate O2-phosphotransferase (EC 2.7.1.40), no gene assigned.
- Pyruvate + TPP + H+ -> CO2 + 2-Hydroxyethyl-ThPP in the cytosol. pyruvate:thiamin diphosphate acetaldehydetransferase (EC 1.2.4.1, 2.2.1.6, 4.1.1.1), no gene assigned.
- CoA + Pyruvate + 2 Oxidizedferredoxin -> CO2 + Acetyl-CoA + 2 H+ + 2 Reducedferredoxin in the cytosol. pyruvate:ferredoxin 2-oxidoreductase (CoA-acetylating) (EC 1.2.7.1), no gene assigned.
- Acetyl-CoA + Dihydrolipoamide <-> CoA + S-Acetyldihydrolipoamide in the cytosol. acetyl-CoA:enzyme N6-(dihydrolipoyl)lysine S-acetyltransferase (EC 2.3.1.12), no gene assigned.
- NAD + Ethanol <-> NADH + H+ + Acetaldehyde in the cytosol. Ethanol:NAD+ oxidoreductase (EC 1.1.1.1, 1.1.1.71), no gene assigned.
- Glucose-1-phosphate <-> D-glucose-6-phosphate in the cytosol. alpha-D-Glucose 1-phosphate 1,6-phosphomutase (EC 5.4.2.2, 5.4.2.5), no gene assigned.
- D-glucose-6-phosphate <-> beta-D-Glucose 6-phosphate in the cytosol. alpha-D-Glucose 6-phosphate ketol-isomerase (EC 5.1.3.15, 5.3.1.9), no gene assigned.
- beta-D-Glucose 6-phosphate <-> D-fructose-6-phosphate in the cytosol. beta-D-Glucose 6-phosphate ketol-isomerase (EC 5.3.1.9), no gene assigned.
- Glyceraldehyde3-phosphate <-> Glycerone-phosphate in the cytosol. D-Glyceraldehyde-3-phosphate ketol-isomerase (EC 5.3.1.1), no gene assigned.
- NAD + Phosphate + Glyceraldehyde3-phosphate <-> NADH + 1,3-Bisphospho-D-glycerate in the cytosol. D-Glyceraldehyde-3-phosphate:NAD+ oxidoreductase(phosphorylating) (EC 1.2.1.12, 1.2.1.13, 1.2.1.59), no gene assigned.
- ADP + 1,3-Bisphospho-D-glycerate -> ATP + H+ + 3-Phosphoglycerate in the cytosol. ATP:3-phospho-D-glycerate 1-phosphotransferase (EC 2.7.2.3), no gene assigned.
- 2-Phospho-D-glycerate <-> 3-Phosphoglycerate in the cytosol. 2-Phospho-D-glycerate 2,3-phosphomutase (EC 5.4.2.1, 5.4.2.4), no gene assigned.
- D-Glucose <-> beta-D-Glucose in the cytosol. alpha-D-Glucose 1-epimerase (EC 5.1.3.3), no gene assigned.

Subsystem: Glycolysis / Gluconeogenesis